One subsystem of Path2Models BMID000000142699, a genome-scale metabolic model of Helicobacter pylori Shi112: 1 reaction and 4 genes.
The model assigns no subsystems; reactions are grouped by the KEGG pathway of their KEGG reaction, so a group may be only a fragment of its pathway. Arrows are two-way because the pipeline did not curate directions.

reaction | equation | compartment | EC | gene rule | PMID
Acetyl-CoA:carbon-dioxide ligase (ADP-forming) | H(+) + malonyl-CoA(5-) + ADP + phosphate <=> acetyl-CoA(4-) + ATP + bicarbonate | intracellular | 6.4.1.2 | HPSH112_04240 or HPSH112_04930 or HPSH112_05370 or HPSH112_05375 | -

Genes: HPSH112_04240, HPSH112_04930, HPSH112_05370, HPSH112_05375

Subsystem: Tetracycline biosynthesis